# Metabolic pathways - Candidatus Accumulibacter phosphatis (part 7 of 8)
KEGG pathway app01100
Organism: Candidatus Accumulibacter phosphatis (Prokaryotes > Bacteria > Betaproteobacteria > Accumulibacter)
Projected from a reference pathway through KEGG orthologs, so not all of it need apply to this organism.

Further reactions:
5'-S-Methyl-5'-thioinosine <=> S-Methyl-5-thio-D-ribose 1-phosphate. 5'-S-Methyl-5'-thioinosine + Orthophosphate <=> Hypoxanthine + S-Methyl-5-thio-D-ribose 1-phosphate (R09668, EC 2.4.2.44). Catalysed by 5'-methylthioinosine phosphorylase: CAP2UW1_3627.
2-Methylpropanoyl-CoA <=> 2-Methylprop-2-enoyl-CoA. 2-Methylpropanoyl-CoA + Acceptor <=> 2-Methylprop-2-enoyl-CoA + Reduced acceptor (R02661, EC 1.3.8.1, 1.3.8.7). Catalysed by butyryl-CoA dehydrogenase: CAP2UW1_4332; acyl-CoA dehydrogenase: CAP2UW1_1659.
2-Methylprop-2-enoyl-CoA <=> (S)-3-Hydroxyisobutyryl-CoA. 2-Methylprop-2-enoyl-CoA + H2O <=> (S)-3-Hydroxyisobutyryl-CoA (R04224, EC 4.2.1.17). Catalysed by enoyl-CoA hydratase: CAP2UW1_3194; 3-hydroxyacyl-CoA dehydrogenase / enoyl-CoA hydratase / 3-hydroxybutyryl-CoA epimerase: CAP2UW1_3462.
D-Phenylalanine <=> Phenylpyruvate. D-Phenylalanine + H2O + Quinone <=> Phenylpyruvate + Ammonia + Hydroquinone (R01374, EC 1.4.5.1). Catalysed by D-amino-acid dehydrogenase: CAP2UW1_0929.
3-Fumarylpyruvate <=> Fumarate + Pyruvate. 3-Fumarylpyruvate + H2O <=> Fumarate + Pyruvate (R01085, EC 3.7.1.20). Catalysed by fumarylpyruvate hydrolase: CAP2UW1_4048.
L-Phenylalanine <=> 2-Phenylacetamide. L-Phenylalanine + Oxygen <=> 2-Phenylacetamide + CO2 (R00698, EC 1.11.1.21). Catalysed by catalase-peroxidase: CAP2UW1_2411.
4-Coumaryl alcohol <=> p-Hydroxyphenyl lignin (R04007, EC 1.11.1.21). Catalysed by catalase-peroxidase: CAP2UW1_2411.
Coniferyl alcohol <=> Guaiacyl lignin (R02596, EC 1.11.1.21). Catalysed by catalase-peroxidase: CAP2UW1_2411.
Sinapyl alcohol <=> Syringyl lignin (R03919, EC 1.11.1.21). Catalysed by catalase-peroxidase: CAP2UW1_2411.
Itaconate <=> Itaconyl-CoA. ATP + Itaconate + CoA <=> ADP + Orthophosphate + Itaconyl-CoA (R02404, EC 6.2.1.5). Catalysed by succinyl-CoA synthetase alpha subunit: CAP2UW1_0657; succinyl-CoA synthetase beta subunit: CAP2UW1_0656.
Itaconate <=> Itaconyl-CoA. Succinyl-CoA + Itaconate <=> Succinate + Itaconyl-CoA (R02407, EC 2.8.3.-). Catalysed by itaconate CoA-transferase: CAP2UW1_1660.
D-Fructose 6-phosphate <=> D-Fructose 1,6-bisphosphate. Diphosphate + D-Fructose 6-phosphate <=> Orthophosphate + D-Fructose 1,6-bisphosphate (R00764, EC 2.7.1.90). Catalysed by diphosphate-dependent phosphofructokinase: CAP2UW1_3197.
GTP <=> Guanosine 3'-diphosphate 5'-triphosphate. ATP + GTP <=> AMP + Guanosine 3'-diphosphate 5'-triphosphate (R00429, EC 2.7.6.5). Catalysed by GTP pyrophosphokinase: CAP2UW1_1062; GTP diphosphokinase / guanosine-3',5'-bis(diphosphate) 3'-diphosphatase: CAP2UW1_0930.
Guanosine 3'-diphosphate 5'-triphosphate <=> Guanosine 3',5'-bis(diphosphate). Guanosine 3'-diphosphate 5'-triphosphate + H2O <=> Guanosine 3',5'-bis(diphosphate) + Orthophosphate (R03409, EC 3.6.1.11, 3.6.1.40). Catalysed by exopolyphosphatase / guanosine-5'-triphosphate,3'-diphosphate pyrophosphatase: CAP2UW1_0060, CAP2UW1_1064.
Guanosine 3',5'-bis(diphosphate) <=> GDP. Guanosine 3',5'-bis(diphosphate) + H2O <=> GDP + Diphosphate (R00336, EC 3.1.7.2). Catalysed by GTP diphosphokinase / guanosine-3',5'-bis(diphosphate) 3'-diphosphatase: CAP2UW1_0930; guanosine-3',5'-bis(diphosphate) 3'-pyrophosphohydrolase: CAP2UW1_3711.
GDP <=> GTP. GTP + Pyruvate <=> GDP + Phosphoenolpyruvate (R00430, EC 2.7.1.40). Catalysed by pyruvate kinase: CAP2UW1_0821, CAP2UW1_1860, CAP2UW1_1890.
GTP <=> 3',5'-Cyclic GMP. GTP <=> 3',5'-Cyclic GMP + Diphosphate (R00434, EC 4.6.1.1). Catalysed by adenylate cyclase: CAP2UW1_0494, CAP2UW1_0633, CAP2UW1_3892.
Guanine <=> GMP. GMP + Diphosphate <=> Guanine + 5-Phospho-alpha-D-ribose 1-diphosphate (R01229, EC 2.4.2.8). Catalysed by hypoxanthine phosphoribosyltransferase: CAP2UW1_3628.
Xanthine <=> Xanthosine 5'-phosphate. Xanthosine 5'-phosphate + Diphosphate <=> Xanthine + 5-Phospho-alpha-D-ribose 1-diphosphate (R02142, EC 2.4.2.8). Catalysed by hypoxanthine phosphoribosyltransferase: CAP2UW1_3628.
Xanthosine 5'-phosphate <=> Xanthosine. Xanthosine 5'-phosphate + H2O <=> Xanthosine + Orthophosphate (R02719, EC 3.1.3.5). Catalysed by 5'-nucleotidase: CAP2UW1_1883; 5'/3'-nucleotidase: CAP2UW1_1363; 5'-nucleotidase / UDP-sugar diphosphatase: CAP2UW1_1895.
Xanthosine <=> Xanthine. Xanthosine + Orthophosphate <=> Xanthine + alpha-D-Ribose 1-phosphate (R02297, EC 2.4.2.1). Catalysed by purine/pyrimidine-nucleoside phosphorylase: CAP2UW1_3081.
dGTP <=> dGMP. dGTP + H2O <=> dGMP + Diphosphate (R01855, EC 3.6.1.-). Catalysed by XTP/dITP diphosphohydrolase: CAP2UW1_0938.
dGTP <=> Deoxyguanosine. dGTP + H2O <=> Deoxyguanosine + Triphosphate (R01856, EC 3.1.5.1). Catalysed by dGTPase: CAP2UW1_4182.
Deoxyguanosine <=> dGMP. dGMP + H2O <=> Deoxyguanosine + Orthophosphate (R01968, EC 3.1.3.5). Catalysed by 5'-nucleotidase: CAP2UW1_1883; 5'/3'-nucleotidase: CAP2UW1_1363; 5'-nucleotidase / UDP-sugar diphosphatase: CAP2UW1_1895.
Dihydrofolate <=> Folate. Dihydrofolate + NAD+ <=> Folate + NADH + H+ (R02235, EC 1.5.1.3). Catalysed by dihydrofolate reductase: CAP2UW1_0562.
Folate <=> Tetrahydrofolate. Tetrahydrofolate + 2 NAD+ <=> Folate + 2 NADH + 2 H+ (R00937, EC 1.5.1.3). Catalysed by dihydrofolate reductase: CAP2UW1_0562.
Tetrahydrofolate <=> 10-Formyltetrahydrofolate. 10-Formyltetrahydrofolate + H2O <=> Formate + Tetrahydrofolate (R00944, EC 3.5.1.10). Catalysed by formyltetrahydrofolate deformylase: CAP2UW1_3896.
Tetrahydrofolate <=> 10-Formyltetrahydrofolate. L-Methionyl-tRNA + 10-Formyltetrahydrofolate <=> Tetrahydrofolate + N-Formylmethionyl-tRNA (R03940, EC 2.1.2.9). Catalysed by methionyl-tRNA formyltransferase: CAP2UW1_0043, CAP2UW1_3294.
Tetrahydrofolate <=> 5,10-Methenyltetrahydrofolate. 5'-Phosphoribosylglycinamide + 5,10-Methenyltetrahydrofolate + H2O <=> 5'-Phosphoribosyl-N-formylglycinamide + Tetrahydrofolate (R04326, EC 2.1.2.2). Catalysed by phosphoribosylglycinamide formyltransferase 1: CAP2UW1_2809, CAP2UW1_2886.
Folate <=> Tetrahydrofolate. Tetrahydrofolate + 2 NADP+ <=> Folate + 2 NADPH + 2 H+ (R00940, EC 1.5.1.3). Catalysed by dihydrofolate reductase: CAP2UW1_0562.
Dihydrofolate <=> Folate. Dihydrofolate + NADP+ <=> Folate + NADPH + H+ (R02236, EC 1.5.1.3). Catalysed by dihydrofolate reductase: CAP2UW1_0562.
L-Methionine <=> Methanethiol. O-Acetyl-L-homoserine + Methanethiol <=> L-Methionine + Acetate (R00651, EC 2.5.1.49). Catalysed by O-acetylhomoserine (thiol)-lyase: CAP2UW1_1025.
Thiosulfate <=> Sulfite. Thiosulfate + Cyanide ion <=> Sulfite + Thiocyanate (R01931, EC 2.8.1.1). Catalysed by thiosulfate/3-mercaptopyruvate sulfurtransferase: CAP2UW1_4101.
P1,P4-Bis(5'-adenosyl)tetraphosphate <=> ADP. P1,P4-Bis(5'-adenosyl)tetraphosphate + H2O <=> 2 ADP (R00125, EC 3.6.1.41). Catalysed by bis(5'-nucleosyl)-tetraphosphatase (symmetrical): CAP2UW1_4137.
AMP <=> Adenosine. ATP + Adenosine <=> ADP + AMP (R00185, EC 2.7.1.20). Catalysed by adenosine kinase: CAP2UW1_4139.
Adenosine <=> Adenine. Adenosine + Orthophosphate <=> Adenine + alpha-D-Ribose 1-phosphate (R01561, EC 2.4.2.1). Catalysed by purine-nucleoside/S-methyl-5'-thioadenosine phosphorylase / adenosine deaminase: CAP2UW1_3921; purine/pyrimidine-nucleoside phosphorylase: CAP2UW1_3081.
ATP <=> 3',5'-Cyclic AMP. ATP <=> 3',5'-Cyclic AMP + Diphosphate (R00089, EC 4.6.1.1). Catalysed by adenylate cyclase: CAP2UW1_0494, CAP2UW1_0633, CAP2UW1_3892.
dATP <=> dADP. dATP + Pyruvate <=> dADP + Phosphoenolpyruvate (R01138, EC 2.7.1.40). Catalysed by pyruvate kinase: CAP2UW1_0821, CAP2UW1_1860, CAP2UW1_1890.
dADP <=> dAMP. ATP + dAMP <=> ADP + dADP (R01547, EC 2.7.4.3). Catalysed by adenylate kinase: CAP2UW1_0385.
dAMP <=> Deoxyadenosine. dAMP + H2O <=> Deoxyadenosine + Orthophosphate (R02088, EC 3.1.3.5). Catalysed by 5'-nucleotidase: CAP2UW1_1883; 5'/3'-nucleotidase: CAP2UW1_1363; 5'-nucleotidase / UDP-sugar diphosphatase: CAP2UW1_1895.
L-Methionine <=> Methanethiol. L-Methionine + H2O <=> Methanethiol + Ammonia + 2-Oxobutanoate (R00654, EC 4.4.1.11). Catalysed by methionine-gamma-lyase: CAP2UW1_0185.
Cob(I)yrinate a,c diamide <=> Adenosyl cobyrinate a,c diamide. Cob(I)yrinate a,c diamide + ATP <=> Adenosyl cobyrinate a,c diamide + Triphosphate (R05220, EC 2.5.1.17). Catalysed by cob(I)alamin adenosyltransferase: CAP2UW1_0667; cob(I)alamin adenosyltransferase: CAP2UW1_2621.
IMP <=> Hypoxanthine. IMP + Diphosphate <=> Hypoxanthine + 5-Phospho-alpha-D-ribose 1-diphosphate (R01132, EC 2.4.2.8). Catalysed by hypoxanthine phosphoribosyltransferase: CAP2UW1_3628.
Dimethylallyl diphosphate <=> tRNA containing 6-isopentenyladenosine. Dimethylallyl diphosphate + tRNA adenine <=> Diphosphate + tRNA containing 6-isopentenyladenosine (R01122, EC 2.5.1.75). Catalysed by tRNA dimethylallyltransferase: CAP2UW1_2812.
3-Methyl-2-oxobutanoic acid <=> L-Valine. L-Valine + Pyruvate <=> 3-Methyl-2-oxobutanoic acid + L-Alanine (R01215, EC 2.6.1.66). Catalysed by alanine-synthesizing transaminase: CAP2UW1_0891.
3-Methyl-2-oxobutanoic acid <=> [Dihydrolipoyllysine-residue (2-methylpropanoyl)transferase] S-(2-methylpropanoyl)dihydrolipoyllysine. 3-Methyl-2-oxobutanoic acid + Enzyme N6-(lipoyl)lysine <=> [Dihydrolipoyllysine-residue (2-methylpropanoyl)transferase] S-(2-methylpropanoyl)dihydrolipoyllysine + CO2 (R01701, EC 1.2.4.4). Catalysed by 2-oxoisovalerate dehydrogenase E1 component: CAP2UW1_1243.
2-Oxobutanoate <=> Propanoyl-CoA. 2 Oxidized ferredoxin + 2-Oxobutanoate + CoA <=> 2 Reduced ferredoxin + Propanoyl-CoA + CO2 + 2 H+ (R01199, EC 1.2.7.1). Catalysed by pyruvate ferredoxin oxidoreductase alpha subunit: CAP2UW1_2511; pyruvate ferredoxin oxidoreductase beta subunit: CAP2UW1_2512; pyruvate ferredoxin oxidoreductase gamma subunit: CAP2UW1_2510.
2-Oxobutanoate <=> 2-(alpha-Hydroxypropyl)thiamine diphosphate. 2-Oxobutanoate + Thiamin diphosphate <=> 2-(alpha-Hydroxypropyl)thiamine diphosphate + CO2 (R10996, EC 1.2.4.4). Catalysed by 2-oxoisovalerate dehydrogenase E1 component: CAP2UW1_1243.
2-(alpha-Hydroxypropyl)thiamine diphosphate <=> Enzyme N6-(S-propyldihydrolipoyl)lysine. 2-(alpha-Hydroxypropyl)thiamine diphosphate + Enzyme N6-(lipoyl)lysine <=> Enzyme N6-(S-propyldihydrolipoyl)lysine + Thiamin diphosphate (R10997, EC 1.2.4.4). Catalysed by 2-oxoisovalerate dehydrogenase E1 component: CAP2UW1_1243.
(S)-3-Methyl-2-oxopentanoic acid <=> [Dihydrolipoyllysine-residue (2-methylpropanoyl)transferase] S-(2-methylbutanoyl)dihydrolipoyllysine. (S)-3-Methyl-2-oxopentanoic acid + Enzyme N6-(lipoyl)lysine <=> [Dihydrolipoyllysine-residue (2-methylpropanoyl)transferase] S-(2-methylbutanoyl)dihydrolipoyllysine + CO2 (R04225, EC 1.2.4.4). Catalysed by 2-oxoisovalerate dehydrogenase E1 component: CAP2UW1_1243.
D-Fructose <=> D-Fructose 6-phosphate. ATP + D-Fructose <=> ADP + D-Fructose 6-phosphate (R00760, EC 2.7.1.4). Catalysed by fructokinase: CAP2UW1_0063.
D-Fructose 1-phosphate <=> Glycerone phosphate. D-Fructose 1-phosphate <=> Glycerone phosphate + D-Glyceraldehyde (R02568, EC 4.1.2.13). Catalysed by fructose-bisphosphate aldolase, class II: CAP2UW1_0820, CAP2UW1_3196.
D-Fructose 1-phosphate <=> D-Fructose 1,6-bisphosphate. ATP + D-Fructose 1-phosphate <=> ADP + D-Fructose 1,6-bisphosphate (R13203, EC 2.7.1.56). Catalysed by 1-phosphofructokinase: CAP2UW1_2060.
D-Mannose <=> D-Mannose 6-phosphate. Protein N(pi)-phospho-L-histidine + D-Mannose <=> Protein histidine + D-Mannose 6-phosphate (R02630, EC 2.7.1.191). Catalysed by mannose PTS system EIIA component: CAP2UW1_0676.
beta-D-Glucose <=> beta-D-Glucose 6-phosphate. ATP + beta-D-Glucose <=> ADP + beta-D-Glucose 6-phosphate (R01600, EC 2.7.1.2). Catalysed by glucokinase: CAP2UW1_0254.
CTP <=> CMP. CTP + H2O <=> CMP + Diphosphate (R00515, EC 3.6.1.-). Catalysed by nucleoside triphosphate pyrophosphatase: CAP2UW1_1109.
CMP <=> Cytidine. CMP + H2O <=> Cytidine + Orthophosphate (R00511, EC 3.1.3.5). Catalysed by 5'-nucleotidase: CAP2UW1_1883; 5'/3'-nucleotidase: CAP2UW1_1363; 5'-nucleotidase / UDP-sugar diphosphatase: CAP2UW1_1895.
Cytidine <=> Cytosine. Cytidine + Orthophosphate <=> Cytosine + alpha-D-Ribose 1-phosphate (R02296, EC 2.4.2.2). Catalysed by purine/pyrimidine-nucleoside phosphorylase: CAP2UW1_3081.
dCTP <=> dUTP. dCTP + H2O <=> dUTP + Ammonia (R02325, EC 3.5.4.13). Catalysed by dCTP deaminase: CAP2UW1_4029.
dUDP <=> dUMP. ATP + dUMP <=> ADP + dUDP (R02098, EC 2.7.4.9). Catalysed by dTMP kinase: CAP2UW1_2471.
Glutaconyl-1-CoA <=> Crotonoyl-CoA. Glutaconyl-1-CoA <=> Crotonoyl-CoA + CO2 (R03028, EC 1.3.8.6, 7.2.4.5). Catalysed by carboxybiotin decarboxylase: CAP2UW1_3917.
L-Serine <=> Dehydroalanine. L-Serine <=> Dehydroalanine + H2O (R00590, EC 4.3.1.17). Catalysed by L-serine dehydratase: CAP2UW1_0154.
L-Serine <=> 5,10-Methylenetetrahydromethanopterin. L-Serine + 5,6,7,8-Tetrahydromethanopterin <=> 5,10-Methylenetetrahydromethanopterin + Glycine + H2O (R09099, EC 2.1.2.1). Catalysed by glycine hydroxymethyltransferase: CAP2UW1_1498.
D-Glycerate <=> 2-Hydroxy-3-oxopropanoate. D-Glycerate + NAD+ <=> 2-Hydroxy-3-oxopropanoate + NADH + H+ (R01745, EC 1.1.1.60). Catalysed by 2-hydroxy-3-oxopropionate reductase: CAP2UW1_2635, CAP2UW1_2636.
D-Glycerate <=> 2-Hydroxy-3-oxopropanoate. D-Glycerate + NADP+ <=> 2-Hydroxy-3-oxopropanoate + NADPH + H+ (R01747, EC 1.1.1.60). Catalysed by 2-hydroxy-3-oxopropionate reductase: CAP2UW1_2635, CAP2UW1_2636.
N-Acetyl-D-glucosamine <=> N-Acetyl-alpha-D-glucosamine 1-phosphate. N-Acetyl-D-glucosamine + ATP <=> N-Acetyl-alpha-D-glucosamine 1-phosphate + ADP (R08968, EC 2.7.1.162, 2.7.1.-). Catalysed by N-acetylmuramate 1-kinase: CAP2UW1_0806.
Chitobiose <=> N-Acetyl-D-glucosamine. Chitobiose + H2O <=> 2 N-Acetyl-D-glucosamine (R00022, EC 3.2.1.52). Catalysed by beta-N-acetylhexosaminidase: CAP2UW1_1555, CAP2UW1_1852.
Uroporphyrinogen I <=> Coproporphyrinogen I. Uroporphyrinogen I <=> Coproporphyrinogen I + 4 CO2 (R04972, EC 4.1.1.37). Catalysed by uroporphyrinogen decarboxylase: CAP2UW1_0058.
Heme <=> Heme O. Heme + H2O + trans,trans-Farnesyl diphosphate <=> Heme O + Diphosphate (R07411, EC 2.5.1.141). Catalysed by heme o synthase: CAP2UW1_1789, CAP2UW1_4148.
Heme O <=> Heme A. Heme O + H2O + 2 Acceptor <=> Heme A + 2 Reduced acceptor (R07412, EC 1.17.99.9). Catalysed by heme a synthase: CAP2UW1_1793, CAP2UW1_1794.
Hydroxyproline <=> L-1-Pyrroline-3-hydroxy-5-carboxylate. Hydroxyproline + NAD+ <=> L-1-Pyrroline-3-hydroxy-5-carboxylate + NADH + H+ (R03291, EC 1.5.1.2). Catalysed by pyrroline-5-carboxylate reductase: CAP2UW1_3599.
Hydroxyproline <=> L-1-Pyrroline-3-hydroxy-5-carboxylate. Hydroxyproline + NADP+ <=> L-1-Pyrroline-3-hydroxy-5-carboxylate + NADPH + H+ (R03293, EC 1.5.1.2). Catalysed by pyrroline-5-carboxylate reductase: CAP2UW1_3599.
alpha-D-Ribose 1-phosphate <=> D-Ribose 5-phosphate (R01057, EC 5.4.2.2). Catalysed by phosphoglucomutase: CAP2UW1_2125; phosphomannomutase / phosphoglucomutase: CAP2UW1_2943.
UMP <=> UTP. UTP + H2O <=> UMP + Diphosphate (R00662, EC 3.6.1.-). Catalysed by nucleoside triphosphate pyrophosphatase: CAP2UW1_1109.
UMP <=> Uridine. UMP + H2O <=> Uridine + Orthophosphate (R00963, EC 3.1.3.5). Catalysed by 5'-nucleotidase: CAP2UW1_1883; 5'/3'-nucleotidase: CAP2UW1_1363; 5'-nucleotidase / UDP-sugar diphosphatase: CAP2UW1_1895.
UMP <=> Uracil. UMP + Diphosphate <=> Uracil + 5-Phospho-alpha-D-ribose 1-diphosphate (R00966, EC 2.4.2.9). Catalysed by pyrimidine operon attenuation protein / uracil phosphoribosyltransferase: CAP2UW1_1208, CAP2UW1_3594.
Thiamin diphosphate <=> Thiamin monophosphate. Thiamin diphosphate + H2O <=> Thiamin monophosphate + Orthophosphate (R00615, EC 3.6.1.-). Catalysed by ribosome biogenesis GTPase / thiamine phosphate phosphatase: CAP2UW1_3340.
Thiamin diphosphate <=> Thiamin triphosphate. Thiamin diphosphate + ADP <=> Thiamin triphosphate + AMP (R11319, EC 2.7.4.3). Catalysed by adenylate kinase: CAP2UW1_0385.
Inositol 1-phosphate <=> myo-Inositol. Inositol 1-phosphate + H2O <=> myo-Inositol + Orthophosphate (R01185, EC 3.1.3.25). Catalysed by myo-inositol-1(or 4)-monophosphatase: CAP2UW1_2016, CAP2UW1_4023.
Menaquinone <=> Menaquinol. Menaquinone + H+ + NADH <=> Menaquinol + NAD+ (R02964, EC 1.6.5.2). Catalysed by NAD(P)H dehydrogenase (quinone): CAP2UW1_4114.
2-Polyprenyl-6-methoxyphenol <=> 2-Polyprenyl-6-methoxy-1,4-benzoquinone. 2-Polyprenyl-6-methoxyphenol + Oxygen <=> 2-Polyprenyl-6-methoxy-1,4-benzoquinone + H2O (R08773, EC 1.14.13.-). Catalysed by 2-octaprenyl-6-methoxyphenol hydroxylase: CAP2UW1_0803.
2-Polyprenyl-6-methoxy-1,4-benzoquinone <=> 2-Polyprenyl-3-methyl-6-methoxy-1,4-benzoquinone. 2-Polyprenyl-6-methoxy-1,4-benzoquinone + S-Adenosyl-L-methionine <=> 2-Polyprenyl-3-methyl-6-methoxy-1,4-benzoquinone + S-Adenosyl-L-homocysteine (R08774). Catalysed by demethylmenaquinone methyltransferase / 2-methoxy-6-polyprenyl-1,4-benzoquinol methylase: CAP2UW1_1274, CAP2UW1_4348.
2-Polyprenyl-3-methyl-6-methoxy-1,4-benzoquinone <=> 2-Polyprenyl-3-methyl-5-hydroxy-6-methoxy-1,4-benzoquinone. 2-Polyprenyl-3-methyl-6-methoxy-1,4-benzoquinone + Reduced acceptor + Oxygen <=> 2-Polyprenyl-3-methyl-5-hydroxy-6-methoxy-1,4-benzoquinone + Acceptor + H2O (R08775, EC 1.14.13.-). Catalysed by 3-demethoxyubiquinol 3-hydroxylase: CAP2UW1_3013.
UDP-N-acetylmuramoyl-L-alanyl-gamma-D-glutamyl-meso-2,6-diaminopimelate <=> UDP-N-acetylmuramoyl-L-alanyl-D-glutamyl-6-carboxy-L-lysyl-D-alanyl-D-alanine. ATP + UDP-N-acetylmuramoyl-L-alanyl-gamma-D-glutamyl-meso-2,6-diaminopimelate + D-Alanyl-D-alanine <=> ADP + Orthophosphate + UDP-N-acetylmuramoyl-L-alanyl-D-glutamyl-6-carboxy-L-lysyl-D-alanyl-D-alanine (R04617, EC 6.3.2.10). Catalysed by UDP-N-acetylmuramoyl-tripeptide--D-alanyl-D-alanine ligase: CAP2UW1_0575.
UDP-N-acetylmuramoyl-L-alanyl-D-glutamyl-6-carboxy-L-lysyl-D-alanyl-D-alanine <=> Undecaprenyl-diphospho-N-acetylmuramoyl-L-alanyl-D-glutamyl-meso-2,6-diaminopimeloyl-D-alanyl-D-alanine. UDP-N-acetylmuramoyl-L-alanyl-D-glutamyl-6-carboxy-L-lysyl-D-alanyl-D-alanine + di-trans,poly-cis-Undecaprenyl phosphate <=> UMP + Undecaprenyl-diphospho-N-acetylmuramoyl-L-alanyl-D-glutamyl-meso-2,6-diaminopimeloyl-D-alanyl-D-alanine (R05630, EC 2.7.8.13). Catalysed by phospho-N-acetylmuramoyl-pentapeptide-transferase: CAP2UW1_0574.
Undecaprenyl-diphospho-N-acetylmuramoyl-L-alanyl-D-glutamyl-meso-2,6-diaminopimeloyl-D-alanyl-D-alanine <=> Undecaprenyl-diphospho-N-acetylmuramoyl-(N-acetylglucosamine)-L-alanyl-D-glutamyl-meso-2,6-diaminopimeloyl-D-alanyl-D-alanine. Undecaprenyl-diphospho-N-acetylmuramoyl-L-alanyl-D-glutamyl-meso-2,6-diaminopimeloyl-D-alanyl-D-alanine + UDP-N-acetyl-alpha-D-glucosamine <=> Undecaprenyl-diphospho-N-acetylmuramoyl-(N-acetylglucosamine)-L-alanyl-D-glutamyl-meso-2,6-diaminopimeloyl-D-alanyl-D-alanine + UDP (R05032, EC 2.4.1.227). Catalysed by UDP-N-acetylglucosamine--N-acetylmuramyl-(pentapeptide) pyrophosphoryl-undecaprenol N-acetylglucosamine transferase: CAP2UW1_0571.
O-Succinyl-L-homoserine <=> L-Homocysteine. O-Succinyl-L-homoserine + Hydrogen sulfide <=> L-Homocysteine + Succinate (R01288, EC 2.5.1.-). Catalysed by O-succinylhomoserine sulfhydrylase: CAP2UW1_1237.
Indolepyruvate <=> Indole-3-acetaldehyde. Indolepyruvate <=> Indole-3-acetaldehyde + CO2 (R01974, EC 4.1.1.74). Catalysed by indolepyruvate decarboxylase: CAP2UW1_2653.
Phenylacetyl-CoA <=> Phenylacetic acid. Phenylacetyl-CoA + H2O <=> Phenylacetic acid + CoA (R09840, EC 3.1.2.-). Catalysed by acyl-CoA thioesterase: CAP2UW1_2759.
3-Hydroxyanthranilate <=> Cinnavalininate. 2 3-Hydroxyanthranilate + 4 Oxygen <=> Cinnavalininate + 2 Superoxide + 2 Hydrogen peroxide + 2 H+ (R02670, EC 1.11.1.21, 1.11.1.6). Catalysed by catalase: CAP2UW1_2325; catalase-peroxidase: CAP2UW1_2411.
Nicotinate D-ribonucleotide <=> Nicotinate D-ribonucleoside. Nicotinate D-ribonucleotide + H2O <=> Nicotinate D-ribonucleoside + Orthophosphate (R03346, EC 3.1.3.5). Catalysed by 5'-nucleotidase: CAP2UW1_1883; 5'/3'-nucleotidase: CAP2UW1_1363; 5'-nucleotidase / UDP-sugar diphosphatase: CAP2UW1_1895.
NAD+ <=> NADP+. ATP + NAD+ <=> ADP + NADP+ (R00104, EC 2.7.1.23). Catalysed by NAD+ kinase: CAP2UW1_0498.
NAD+ <=> Nicotinamide. NAD+ + Histone N6-acetyl-L-lysine + H2O <=> Nicotinamide + Histone-L-lysine + O-Acetyl-ADP-ribose + H+ (R10633, EC 2.3.1.286). Catalysed by NAD-dependent protein deacetylase/lipoamidase: CAP2UW1_1081.
NAD+ <=> Nicotinamide. NAD+ + Protein N6-acetyl-L-lysine + H2O <=> Nicotinamide + Protein lysine + O-Acetyl-ADP-ribose + H+ (R10634, EC 2.3.1.286). Catalysed by NAD-dependent protein deacetylase/lipoamidase: CAP2UW1_1081.
NAD+ <=> NADP+. NADPH + NAD+ + H+ <=> NADP+ + NADH + H+ (R13176, EC 7.1.1.1). Catalysed by proton-translocating NAD(P)+ transhydrogenase subunit alpha: CAP2UW1_4179; proton-translocating NAD(P)+ transhydrogenase subunit beta: CAP2UW1_4180.
dGDP <=> dGTP. dGTP + Pyruvate <=> dGDP + Phosphoenolpyruvate (R01858, EC 2.7.1.40). Catalysed by pyruvate kinase: CAP2UW1_0821, CAP2UW1_1860, CAP2UW1_1890.
dGDP <=> dGMP. ATP + dGMP <=> ADP + dGDP (R02090, EC 2.7.4.8). Catalysed by guanylate kinase: CAP2UW1_0932.
Links Enzyme N6-(lipoyl)lysine + 4-Methyl-2-oxopentanoate and [Dihydrolipoyllysine-residue (2-methylpropanoyl)transferase] S-(3-methylbutanoyl)dihydrolipoyllysine. 4-Methyl-2-oxopentanoate + Enzyme N6-(lipoyl)lysine <=> [Dihydrolipoyllysine-residue (2-methylpropanoyl)transferase] S-(3-methylbutanoyl)dihydrolipoyllysine + CO2 (R01702, EC 1.2.4.4). Catalysed by 2-oxoisovalerate dehydrogenase E1 component: CAP2UW1_1243.
GDP-mannose <=> GDP-D-mannuronate. GDP-mannose + H2O + 2 NAD+ <=> GDP-D-mannuronate + 2 NADH + 2 H+ (R00880, EC 1.1.1.132). Catalysed by GDP-mannose 6-dehydrogenase: CAP2UW1_0858, CAP2UW1_1431.
L-Alanine <=> Pyruvate. L-Alanine + NAD+ + H2O <=> Pyruvate + Ammonia + NADH + H+ (R00396, EC 1.4.1.1). Catalysed by alanine dehydrogenase: CAP2UW1_2015.
L-Alanine <=> D-Alanine (R00401, EC 5.1.1.1). Catalysed by alanine racemase: CAP2UW1_2650.
Indole <=> L-Tryptophan. L-Serine + Indole <=> L-Tryptophan + H2O (R00674, EC 4.2.1.20). Catalysed by tryptophan synthase alpha chain: CAP2UW1_1231; tryptophan synthase beta chain: CAP2UW1_1230; tryptophan synthase beta chain: CAP2UW1_0753.
Pyridoxal phosphate <=> Pyridoxamine phosphate. Pyridoxamine phosphate + H2O + Oxygen <=> Pyridoxal phosphate + Ammonia + Hydrogen peroxide (R00277, EC 1.4.3.5). Catalysed by pyridoxamine 5'-phosphate oxidase: CAP2UW1_1090.
O-Phospho-L-serine <=> L-Cysteine. O-Phospho-L-serine + Hydrogen sulfide <=> L-Cysteine + Orthophosphate (R07274, EC 2.5.1.47). Catalysed by cysteine synthase: CAP2UW1_0445, CAP2UW1_4024.
Thymine <=> Thymidine. Thymidine + Orthophosphate <=> Thymine + 2-Deoxy-D-ribose 1-phosphate (R01570, EC 2.4.2.2). Catalysed by purine/pyrimidine-nucleoside phosphorylase: CAP2UW1_3081.
dTTP <=> dTMP. dTTP + H2O <=> dTMP + Diphosphate (R11323, EC 3.6.1.-). Catalysed by nucleoside triphosphate pyrophosphatase: CAP2UW1_1109.
Thymidine <=> dTMP. dTMP + H2O <=> Thymidine + Orthophosphate (R01569, EC 3.1.3.5). Catalysed by 5'-nucleotidase: CAP2UW1_1883; 5'/3'-nucleotidase: CAP2UW1_1363; 5'-nucleotidase / UDP-sugar diphosphatase: CAP2UW1_1895.
7,8-Diaminononanoate <=> 8-Amino-7-(carboxyamino)nonanoate. 7,8-Diaminononanoate + CO2 <=> 8-Amino-7-(carboxyamino)nonanoate (R12933, EC 6.3.3.3). Catalysed by dethiobiotin synthetase: CAP2UW1_2157.
3-Hydroxypimeloyl-CoA <=> 3-Oxopimeloyl-CoA. 3-Hydroxypimeloyl-CoA + NAD+ <=> 3-Oxopimeloyl-CoA + NADH + H+ (R05305, EC 1.1.1.35). Catalysed by 3-hydroxyacyl-CoA dehydrogenase / enoyl-CoA hydratase / 3-hydroxybutyryl-CoA epimerase: CAP2UW1_3462; 3-hydroxyacyl-CoA dehydrogenase: CAP2UW1_3459.
3-Oxopimeloyl-CoA <=> Glutaryl-CoA. 3-Oxopimeloyl-CoA + CoA <=> Glutaryl-CoA + Acetyl-CoA (R05586, EC 2.3.1.16). Catalysed by acetyl-CoA acyltransferase: CAP2UW1_3458.
Biotin <=> Biotinyl-5'-AMP. ATP + Biotin <=> Diphosphate + Biotinyl-5'-AMP (R01074, EC 6.3.4.15). Catalysed by BirA family transcriptional regulator, biotin operon repressor / biotin---[acetyl-CoA-carboxylase] ligase: CAP2UW1_0244.
Biotinyl-5'-AMP <=> Holo-[carboxylase]. Biotinyl-5'-AMP + Apo-[carboxylase] <=> AMP + Holo-[carboxylase] (R05145, EC 6.3.4.15). Catalysed by BirA family transcriptional regulator, biotin operon repressor / biotin---[acetyl-CoA-carboxylase] ligase: CAP2UW1_0244.
Urea <=> HCO3-. Urea + 2 H2O <=> HCO3- + 2 Ammonia (R13420, EC 3.5.1.5). Catalysed by urease subunit alpha: CAP2UW1_1203; urease subunit beta: CAP2UW1_1202; urease subunit gamma: CAP2UW1_1201.
HCO3- <=> CO2. HCO3- + H+ <=> CO2 + H2O (R10092, EC 4.2.1.1). Catalysed by carbonic anhydrase: CAP2UW1_1300, CAP2UW1_4334; carbonic anhydrase: CAP2UW1_1398, CAP2UW1_1607.
ADP-glucose <=> alpha-Maltose 1-phosphate. ADP-glucose + D-Glucose 1-phosphate <=> ADP + alpha-Maltose 1-phosphate (R11530, EC 2.4.1.342). Catalysed by alpha-maltose-1-phosphate synthase: CAP2UW1_2661.
alpha-Maltose 1-phosphate <=> Amylose. alpha-Maltose 1-phosphate + Amylose(n) <=> Orthophosphate + Amylose(n+2) (R09994, EC 2.4.99.16). Catalysed by starch synthase (maltosyl-transferring): CAP2UW1_2662.
Maltose <=> D-Glucose. Amylose + n D-Glucose <=> n Maltose (R05196, EC 2.4.1.25). Catalysed by 4-alpha-glucanotransferase: CAP2UW1_1512.
S-Adenosyl-L-homocysteine <=> S-Inosyl-L-homocysteine. S-Adenosyl-L-homocysteine + H2O <=> S-Inosyl-L-homocysteine + Ammonia (R00193, EC 3.5.4.28). Catalysed by 5-methylthioadenosine/S-adenosylhomocysteine deaminase: CAP2UW1_1083.
7,8-Dihydrobiopterin <=> Biopterin. 7,8-Dihydrobiopterin + NADP+ <=> Biopterin + NADPH + H+ (R12644, EC 1.5.1.33). Catalysed by pteridine reductase: CAP2UW1_0269.
Tetrahydrobiopterin <=> Biopterin. Tetrahydrobiopterin + 2 NADP+ <=> Biopterin + 2 NADPH + 2 H+ (R01812, EC 1.5.1.33). Catalysed by pteridine reductase: CAP2UW1_0269.
4a-Hydroxytetrahydrobiopterin <=> Dihydrobiopterin. 4a-Hydroxytetrahydrobiopterin <=> Dihydrobiopterin + H2O (R04734, EC 4.2.1.96). Catalysed by 4a-hydroxytetrahydrobiopterin dehydratase: CAP2UW1_3339.
Tetrahydrobiopterin <=> 7,8-Dihydrobiopterin. Tetrahydrobiopterin + NADP+ <=> 7,8-Dihydrobiopterin + NADPH + H+ (R11765, EC 1.5.1.3, 1.5.1.33). Catalysed by dihydrofolate reductase: CAP2UW1_0562; pteridine reductase: CAP2UW1_0269.
O-Acetyl-L-serine <=> S-Sulfo-L-cysteine. O-Acetyl-L-serine + Thiosulfate <=> S-Sulfo-L-cysteine + Acetate (R03132, EC 2.5.1.144). Catalysed by S-sulfo-L-cysteine synthase (O-acetyl-L-serine-dependent): CAP2UW1_2893.
Reduced FMN <=> Dimethylbenzimidazole. Reduced FMN + Oxygen <=> Dimethylbenzimidazole + D-Erythrose 4-phosphate + H2O (R09083, EC 1.13.11.79). Catalysed by 5,6-dimethylbenzimidazole synthase: CAP2UW1_3912.
Reduced FMN <=> Prenylated FMNH2. Dimethylallyl phosphate + Reduced FMN <=> Prenylated FMNH2 + Orthophosphate (R11225, EC 2.5.1.129). Catalysed by flavin prenyltransferase: CAP2UW1_4051.
S-(Hydroxymethyl)glutathione <=> S-Formylglutathione. S-(Hydroxymethyl)glutathione + NAD+ <=> S-Formylglutathione + NADH + H+ (R06983, EC 1.1.1.284). Catalysed by S-(hydroxymethyl)glutathione dehydrogenase / alcohol dehydrogenase: CAP2UW1_1902.
S-Formylglutathione <=> Formate. S-Formylglutathione + H2O <=> Formate + Glutathione (R00527, EC 3.1.2.12). Catalysed by S-formylglutathione hydrolase: CAP2UW1_1903.
Molybdoenzyme molybdenum cofactor <=> Guanylyl molybdenum cofactor. Molybdoenzyme molybdenum cofactor + GTP <=> Guanylyl molybdenum cofactor + Diphosphate (R11581, EC 2.7.7.77). Catalysed by molybdenum cofactor guanylyltransferase: CAP2UW1_3351.
Molybdoenzyme molybdenum cofactor <=> Cytidylyl molybdenum cofactor. Molybdoenzyme molybdenum cofactor + CTP <=> Cytidylyl molybdenum cofactor + Diphosphate (R11582, EC 2.7.7.76). Catalysed by molybdenum cofactor cytidylyltransferase: CAP2UW1_3199.
Sarcosine <=> Betaine. 2 S-Adenosyl-L-methionine + Sarcosine <=> 2 S-Adenosyl-L-homocysteine + Betaine (R10061, EC 2.1.1.157). Catalysed by sarcosine/dimethylglycine N-methyltransferase: CAP2UW1_2978, CAP2UW1_3536.
5-Oxoproline <=> L-Glutamate. ATP + 5-Oxoproline + 2 H2O <=> ADP + Orthophosphate + L-Glutamate (R00251, EC 3.5.2.9). Catalysed by 5-oxoprolinase (ATP-hydrolysing) subunit A: CAP2UW1_1021; 5-oxoprolinase (ATP-hydrolysing) subunit C: CAP2UW1_1020.
Propanoate <=> Propanoyl-CoA. ATP + Propanoate + CoA <=> AMP + Diphosphate + Propanoyl-CoA (R00925, EC 6.2.1.1, 6.2.1.17). Catalysed by acetyl-CoA synthetase: CAP2UW1_2035, CAP2UW1_2247, CAP2UW1_3755; propionyl-CoA synthetase: CAP2UW1_1921.
Propanoate <=> Propanoyl-CoA. Acetyl-CoA + Propanoate <=> Acetate + Propanoyl-CoA (R00928, EC 2.8.3.1). Catalysed by propionate CoA-transferase: CAP2UW1_0217, CAP2UW1_1893.
